Tryptophan metabolism in Acinetobacter baumannii ABNIH18
Subsystem of AGORA2 Acinetobacter baumannii ABNIH18, a genome-scale metabolic model of Acinetobacter baumannii ABNIH18, version 2.01. It holds 11 reactions and 22 genes.

- 2 Acetyl-CoA <-> Acetoacetyl-CoA + CoA in the cytosol. Acetyl Coenzyme A C-Acetyltransferase (EC 2.3.1.9), encoded by (ABNIH18_RS32775 or ABNIH18_RS25375 or ABNIH18_RS38800 or ABNIH18_RS38045 or ABNIH18_RS25330) or (ABNIH18_RS38800 or ABNIH18_RS36695 or ABNIH18_RS32775 or ABNIH18_RS26605 or ABNIH18_RS25375 or ABNIH18_RS25330 or ABNIH18_RS26930 or ABNIH18_RS38045). Rhea 21039; KEGG R00238; MetaNetX MNXR95194.
- chorismate + L-glutamine -> anthranilate + L-glutamate + H+ + Pyruvate in the cytosol. anthranilate synthase (EC 4.1.3.27), encoded by 1094482.3.1504_1.peg or 1094482.3.2725_2.peg. MetaNetX MNXR32743.
- anthranilate + 5-Phospho-alpha-D-ribose 1-diphosphate -> Diphosphate + N-(5-Phospho-D-ribosyl)anthranilate in the cytosol. anthranilate phosphoribosyltransferase (EC 2.4.2.18), encoded by 1094482.3.2722_5.peg. MetaNetX MNXR68365.
- N-(5-Phospho-D-ribosyl)anthranilate <-> 1-(2-Carboxyphenylamino)-1-deoxy-D-ribulose 5-phosphate in the cytosol. phosphoribosylanthranilate isomerase (EC 5.3.1.24), encoded by 1094482.3.2255_6.peg or 1094482.3.2256_6.peg. MetaNetX MNXR4422.
- 1-(2-Carboxyphenylamino)-1-deoxy-D-ribulose 5-phosphate + H+ -> C-(3-Indolyl)-glycerol 3-phosphate + CO2 + H2O in the cytosol. indole-3-glycerol-phosphate synthase (EC 4.1.1.48), encoded by 1094482.3.2721_9.peg. MetaNetX MNXR3091.
- C-(3-Indolyl)-glycerol 3-phosphate + L-serine -> Glyceraldehyde 3-phosphate + H2O + L-tryptophan in the cytosol. tryptophan synthase (indoleglycerol phosphate) (EC 4.2.1.20), encoded by 1094482.3.2248_10.peg or 1094482.3.2254_11.peg. MetaNetX MNXR7565.
- C-(3-Indolyl)-glycerol 3-phosphate <-> Glyceraldehyde 3-phosphate + Indole in the cytosol. (1S,2R)-1-C-(indol-3-yl)glycerol 3-phosphate (EC 4.2.1.20), encoded by ABNIH18_RS31620 and ABNIH18_RS31645. MetaNetX MNXR9546.
- Indole + L-serine -> H2O + L-tryptophan in the cytosol. tryptophan synthase (indole) (EC 4.2.1.122, 4.2.1.20), encoded by ABNIH18_RS31645 and ABNIH18_RS31620.
- chorismate + Ammonium -> anthranilate + H2O + H+ + Pyruvate in the cytosol. anthranilate synthase 2 (EC 4.1.3.27), encoded by ABNIH18_RS33875 and ABNIH18_RS28055. MetaNetX MNXR81688.
- N-formyl-L-kynurenine + H2O -> L-kynurenine + Formate + H+ in the cytosol. N-Formyl-L-Kynurenine Amidohydrolase (EC 3.5.1.9), encoded by ABNIH18_RS38685. Rhea 13012; KEGG R01959; MetaNetX MNXR99596.
- H2O + 3-hydroxy-L-kynurenine -> 3-hydroxyanthranilate + L-alanine in the cytosol. 3-Hydroxy-L-Kynurenine Hydrolase (EC 3.7.1.3), encoded by ABNIH18_RS38695. Rhea 25146; KEGG R02668; MetaNetX MNXR100656.